Pathway: Fatty acid biosynthesis - Cutibacterium acnes C1
KEGG pathway pacc00061
Organism: Cutibacterium acnes C1 (Prokaryotes > Bacteria > Actinomycetota > Cutibacterium)
Derived from the reference map by orthology, which does not show that the pathway is active here.
Class: Metabolism > Lipid metabolism

## Fatty acid biosynthesis, initiation (module M00082, partly present)
1) Acetyl-CoA <=> Malonyl-CoA. ATP + Acetyl-CoA + HCO3- <=> ADP + Orthophosphate + Malonyl-CoA (R00742, EC 6.4.1.2). Catalysed by acetyl-CoA/propionyl-CoA/long-chain acyl-CoA carboxylase, biotin carboxylase, biotin carboxyl carrier protein: PAC1_08845.
2) Malonyl-CoA => Malonyl-[acyl-carrier protein]. Malonyl-CoA + Acyl-carrier protein <=> CoA + Malonyl-[acyl-carrier protein] (R01626, EC 2.3.1.39). Catalysed by [acyl-carrier-protein] S-malonyltransferase: PAC1_05185.
3) From the substrate of step 1: Acetyl-CoA => Acetyl-[acyl-carrier protein]. Reaction R01624. No gene is listed for this step.
4) Acetyl-[acyl-carrier protein] + Malonyl-[acyl-carrier protein] => Acetoacetyl-[acp]. Acetyl-[acyl-carrier protein] + Malonyl-[acyl-carrier protein] <=> Acetoacetyl-[acp] + CO2 + Acyl-carrier protein (R04355, EC 2.3.1.179). Catalysed by 3-oxoacyl-[acyl-carrier-protein] synthase II: PAC1_05170.
  Alternative to steps 3-4: Acetyl-CoA + Malonyl-[acyl-carrier protein] => Acetoacetyl-[acp]. Acetyl-CoA + Malonyl-[acyl-carrier protein] <=> Acetoacetyl-[acp] + CoA + CO2 (R10707, EC 2.3.1.180). Catalysed by 3-oxoacyl-[acyl-carrier-protein] synthase III: PAC1_05180.

## Further reactions
  Acetoacetyl-[acp] <=> (3R)-3-Hydroxybutanoyl-[acyl-carrier protein]. (3R)-3-Hydroxybutanoyl-[acyl-carrier protein] + NADP+ <=> Acetoacetyl-[acp] + NADPH + H+ (R04533, EC 1.1.1.100). Catalysed by 3-oxoacyl-[acyl-carrier protein] reductase: PAC1_09310.
  Butyryl-[acp] + Malonyl-[acyl-carrier protein] => 3-Oxohexanoyl-[acp]. Butyryl-[acp] + Malonyl-[acyl-carrier protein] <=> 3-Oxohexanoyl-[acp] + CO2 + Acyl-carrier protein (R04952, EC 2.3.1.179). Catalysed by 3-oxoacyl-[acyl-carrier-protein] synthase II: PAC1_05170.
  3-Oxohexanoyl-[acp] <=> (3R)-3-Hydroxyhexanoyl-[acyl-carrier protein]. (3R)-3-Hydroxyhexanoyl-[acyl-carrier protein] + NADP+ <=> 3-Oxohexanoyl-[acp] + NADPH + H+ (R04953, EC 1.1.1.100). Catalysed by 3-oxoacyl-[acyl-carrier protein] reductase: PAC1_09310.
  Hexanoyl-[acp] + Malonyl-[acyl-carrier protein] => 3-Oxooctanoyl-[acp]. Hexanoyl-[acp] + Malonyl-[acyl-carrier protein] <=> 3-Oxooctanoyl-[acp] + CO2 + Acyl-carrier protein (R04957, EC 2.3.1.179). Catalysed by 3-oxoacyl-[acyl-carrier-protein] synthase II: PAC1_05170.
  3-Oxooctanoyl-[acp] <=> (3R)-3-Hydroxyoctanoyl-[acyl-carrier protein]. (3R)-3-Hydroxyoctanoyl-[acyl-carrier protein] + NADP+ <=> 3-Oxooctanoyl-[acp] + NADPH + H+ (R04536, EC 1.1.1.100). Catalysed by 3-oxoacyl-[acyl-carrier protein] reductase: PAC1_09310.
  Octanoyl-[acp] + Malonyl-[acyl-carrier protein] => 3-Oxodecanoyl-[acp]. Octanoyl-[acp] + Malonyl-[acyl-carrier protein] <=> 3-Oxodecanoyl-[acp] + CO2 + Acyl-carrier protein (R04960, EC 2.3.1.179). Catalysed by 3-oxoacyl-[acyl-carrier-protein] synthase II: PAC1_05170.
  3-Oxodecanoyl-[acp] <=> (3R)-3-Hydroxydecanoyl-[acyl-carrier protein]. (3R)-3-Hydroxydecanoyl-[acyl-carrier protein] + NADP+ <=> 3-Oxodecanoyl-[acp] + NADPH (R04534, EC 1.1.1.100). Catalysed by 3-oxoacyl-[acyl-carrier protein] reductase: PAC1_09310.
  Decanoyl-[acp] + Malonyl-[acyl-carrier protein] => 3-Oxododecanoyl-[acp]. Decanoyl-[acp] + Malonyl-[acyl-carrier protein] <=> 3-Oxododecanoyl-[acp] + CO2 + Acyl-carrier protein (R04963, EC 2.3.1.179). Catalysed by 3-oxoacyl-[acyl-carrier-protein] synthase II: PAC1_05170.
  3-Oxododecanoyl-[acp] <=> (3R)-3-Hydroxydodecanoyl-[acyl-carrier protein]. (3R)-3-Hydroxydodecanoyl-[acyl-carrier protein] + NADP+ <=> 3-Oxododecanoyl-[acp] + NADPH + H+ (R04964, EC 1.1.1.100). Catalysed by 3-oxoacyl-[acyl-carrier protein] reductase: PAC1_09310.
  Dodecanoyl-[acyl-carrier protein] + Malonyl-[acyl-carrier protein] => 3-Oxotetradecanoyl-[acp]. Dodecanoyl-[acyl-carrier protein] + Malonyl-[acyl-carrier protein] <=> 3-Oxotetradecanoyl-[acp] + CO2 + Acyl-carrier protein (R04726, EC 2.3.1.179). Catalysed by 3-oxoacyl-[acyl-carrier-protein] synthase II: PAC1_05170.
  3-Oxotetradecanoyl-[acp] <=> (3R)-3-Hydroxytetradecanoyl-[acyl-carrier protein]. (3R)-3-Hydroxytetradecanoyl-[acyl-carrier protein] + NADP+ <=> 3-Oxotetradecanoyl-[acp] + NADPH + H+ (R04566, EC 1.1.1.100). Catalysed by 3-oxoacyl-[acyl-carrier protein] reductase: PAC1_09310.
  Tetradecanoyl-[acp] + Malonyl-[acyl-carrier protein] => 3-Oxohexadecanoyl-[acp]. Tetradecanoyl-[acp] + Malonyl-[acyl-carrier protein] <=> 3-Oxohexadecanoyl-[acp] + CO2 + Acyl-carrier protein (R04968, EC 2.3.1.179). Catalysed by 3-oxoacyl-[acyl-carrier-protein] synthase II: PAC1_05170.
  3-Oxohexadecanoyl-[acp] <=> (3R)-3-Hydroxypalmitoyl-[acyl-carrier protein]. (3R)-3-Hydroxypalmitoyl-[acyl-carrier protein] + NADP+ <=> 3-Oxohexadecanoyl-[acp] + NADPH + H+ (R04543, EC 1.1.1.100). Catalysed by 3-oxoacyl-[acyl-carrier protein] reductase: PAC1_09310.
  Hexadecanoic acid => Palmitoyl-CoA. ATP + Hexadecanoic acid + CoA <=> AMP + Palmitoyl-CoA + Diphosphate (R01280, EC 6.2.1.3). Catalysed by long-chain-fatty-acid---CoA ligase: PAC1_08405, PAC1_11400.
  Acyl-[acyl-carrier protein] + Malonyl-[acyl-carrier protein] => 3-Oxoacyl-[acyl-carrier protein]. Acyl-[acyl-carrier protein] + Malonyl-[acyl-carrier protein] <=> 3-Oxoacyl-[acyl-carrier protein] + CO2 + Acyl-carrier protein (R02768, EC 2.3.1.179). Catalysed by 3-oxoacyl-[acyl-carrier-protein] synthase II: PAC1_05170.
  3-Oxoacyl-[acyl-carrier protein] <=> (3R)-3-Hydroxyacyl-[acyl-carrier protein]. (3R)-3-Hydroxyacyl-[acyl-carrier protein] + NADP+ <=> 3-Oxoacyl-[acyl-carrier protein] + NADPH + H+ (R02767, EC 1.1.1.100). Catalysed by 3-oxoacyl-[acyl-carrier protein] reductase: PAC1_09310.
  Hexadecanoyl-[acp] + Malonyl-[acyl-carrier protein] => 3-Oxostearoyl-[acp]. Hexadecanoyl-[acp] + Malonyl-[acyl-carrier protein] <=> 3-Oxostearoyl-[acp] + Acyl-carrier protein + CO2 (R07762, EC 2.3.1.179). Catalysed by 3-oxoacyl-[acyl-carrier-protein] synthase II: PAC1_05170.
  3-Oxostearoyl-[acp] <=> (3R)-3-Hydroxyoctadecanoyl-[acyl-carrier protein]. 3-Oxostearoyl-[acp] + NADPH + H+ <=> (3R)-3-Hydroxyoctadecanoyl-[acyl-carrier protein] + NADP+ (R07763, EC 1.1.1.100). Catalysed by 3-oxoacyl-[acyl-carrier protein] reductase: PAC1_09310.
  Long-chain fatty acid => Long-chain acyl-CoA. ATP + Long-chain fatty acid + CoA <=> AMP + Diphosphate + Long-chain acyl-CoA (R00390, EC 6.2.1.3). Catalysed by long-chain-fatty-acid---CoA ligase: PAC1_08405, PAC1_11400.

## Other genes on the map
  PAC1_05175: acyl carrier protein [K02078]

## Modules complete in this genome
  beta-Oxidation, acyl-CoA synthesis (M00086)
